Biotin metabolism in Corynebacterium glutamicum (strain ATCC 13032 / K051)
Subsystem of Path2Models BMID000000142410, a genome-scale metabolic model of Corynebacterium glutamicum (strain ATCC 13032 / K051). It holds 7 reactions and 6 genes.
The model assigns no subsystems; reactions are grouped by the KEGG pathway of their KEGG reaction, so a group may be only a fragment of its pathway. Arrows are two-way because the pipeline did not curate directions.

reaction | equation | compartment | EC | gene rule | PMID
Biotinyl-5'-AMP:apo-[carboxylase] ligase (AMP-forming) | H(+) + AMP + Holo-[carboxylase] <=> biotinyl-5'-AMP + Apo-[carboxylase] | intracellular | 6.3.4.10, 6.3.4.11, 6.3.4.15, 6.3.4.9 | WA5_0679 | -
biotin:CoA ligase (AMP-forming) | H(+) + ATP + biotin <=> diphosphate(3-) + biotinyl-5'-AMP | intracellular | 6.2.1.11, 6.3.4.10, 6.3.4.11, 6.3.4.15, 6.3.4.9 | WA5_0679 | -
dethiobiotin:sulfur sulfurtransferase | 2 H(+) + dethiobiotin(1-) + 2 S-adenosyl-L-methionine + 2 e(-) + a sulfur acceptor <=> biotin + 2 5'-deoxyadenosine + 2 L-methionine zwitterion | intracellular | 2.8.1.6 | WA5_0071 | -
7,8-Diaminononanoate:carbon-dioxide cyclo-ligase | 3 H(+) + dethiobiotin(1-) + ADP + phosphate <=> 7,8-diaminononanoate cation + CO(2) + ATP | intracellular | 6.3.3.3 | WA5_2516 | -
S-Adenosyl-L-methionine:8-amino-7-oxononanoate aminotransferase | 8-amino-7-oxononanoic acid zwitterion + S-adenosyl-L-methionine <=> 7,8-diaminononanoate cation + S-adenosyl-4-methylthio-2-oxobutanoate | intracellular | 2.6.1.62 | WA5_2515 | -
3-hydroxyglutaryl-[acp]-methyl-ester:NADP+ oxidoreductase | H(+) + NADPH + 3-Ketoglutaryl-[acp] methyl ester <=> NADP(+) + 3-Hydroxyglutaryl-[acp] methyl ester | intracellular | 1.1.1.100 | WA5_0281 or WA5_0689 | -
3-hydroxypimeloyl-[acp]-methyl-ester:NADP+ oxidoreductase | H(+) + NADPH + 3-Ketopimeloyl-[acp] methyl ester <=> NADP(+) + 3-Hydroxypimeloyl-[acp] methyl ester | intracellular | 1.1.1.100 | WA5_0281 or WA5_0689 | -